Lactobacillus salivarius ACS-116-V-Col5a (Tjmoutinho/Lactobacillus): Exchange and demand reactions
Organism: Ligilactobacillus salivarius
85 reactions.

Boundary reactions, extracellular, both ways: H+; L-methionine R-oxide; Pb; Glycine; L-alanylglycine; ala-L-Thr-L; ala-L-glu-L; Salicin; Cd2+; GLUM; D-Fructose; H2O; L-Glutamate; Na+; Cu2+; Glycerol-3-phosphate; D-Mannitol; Cys-Gly; NH3; Maltose; Glycerol; Gly-Met; Phosphate; L-Methionine; Zn2+; ala-L-asp-L; Sucrose; Dulcose; Gly-Phe; D-Serine; L-Serine; D-Methionine; N-Acetyl-D-glucosamine; Gly-Cys; Ursin; XAN; Gly-Gln; Riboflavin; Sorbitol; D-Alanine; Mg; L-Malate; D-Mannose; L-Lysine; Gly-Tyr; fe3; Mn2+; Co2+; L-Methionine S-oxide; Cl-; 2-Oxoglutarate; Hg2+; Ala-Leu; gly-asp-L; D-Glucose; TRHL; HYXN; gly-pro-L; Gly-Leu; BIOT; O2; gly-glu-L; Ala-Gln; Uracil; met-L-ala-L; gly-asn-L; K+; Ala-His; CELB; CO2; Spermidine; Thiamin; Nicotinamide ribonucleotide; Ca2+; Heme; Menaquinone 7; PAN; L-Tryptophan; ocdca; Folate; L-Isoleucine; L-Valine; Sulfate; Lanosterol.

Boundary reactions, cytosol, both ways: Biomass.